One subsystem of AGORA2 Enterococcus faecium 7330381 1, a genome-scale metabolic model of Enterococcus faecium 7330381 1, version 2.01: 12 reactions and 16 genes.

1. S-adenosylhomocysteine nucleosidase reversible, EC 3.2.2.9
   S-Adenosyl-L-homocysteine + H2O <-> Adenine + S-Ribosyl-L-homocysteine  (cytosol)
   Genes: SE5_RS06695 and SE5_RS06695
   MetaNetX MNXR579

2. S-ribosylhomocysteine cleavage enzyme, EC 4.4.1.21
   S-Ribosyl-L-homocysteine -> 4,5-dihydroxy-2,3-pentanedione + L-homocysteine  (cytosol)
   Genes: SE5_RS06395
   MetaNetX MNXR4623

3. Cystathionine Beta-Synthase, EC 4.2.1.22
   L-homocysteine + L-serine -> L-cystathionine + H2O  (cytosol)
   Genes: 1157419.3.1925_5.peg or 1157419.3.670_8.peg
   Rhea 10115; KEGG R01290; MetaNetX MNXR97019

4. Cystathionine G-Lyase, EC 4.4.1.1
   L-cystathionine + H2O -> 2-Oxobutanoate + L-cysteine + Ammonium  (cytosol)
   Genes: SE5_RS06400
   Rhea 14008; KEGG R01001; MetaNetX MNXR97012

5. Cysteine Desulfhydrase, EC 4.4.1.1
   L-cysteine + H2O -> Hydrogen sulfide + Ammonium + Pyruvate  (cytosol)
   Genes: SE5_RS06400 or SE5_RS03230
   MetaNetX MNXR82085

6. cysteine synthase, EC 2.5.1.47
   O-Acetyl-L-serine + Hydrogen sulfide -> Acetate + L-cysteine + H+  (cytosol)
   Genes: 1157419.3.1925_5.peg or 1157419.3.670_8.peg
   MetaNetX MNXR30965

7. cysteine synthase (Thiosulfate), EC 2.5.1.47
   O-Acetyl-L-serine + Reduced thioredoxin + thiosulfate(2-) <-> Acetate + L-cysteine + H+ + Sulfite + Oxidized thioredoxin  (cytosol)
   Genes: SE5_RS12620
   MetaNetX MNXR82091

8. L-methionine-S-oxide reductase, reversible, EC 1.8.4.13, 1.8.4.14
   L-Methionine Sulfoxide + Reduced thioredoxin <-> H2O + L-methionine + Oxidized thioredoxin  (cytosol)
   Genes: SE5_RS09400 or SE5_RS11730
   MetaNetX MNXR83306

9. Methionine Adenosyltransferase, EC 2.5.1.6
   ATP + H2O + L-methionine -> S-Adenosyl-L-methionine + phosphate + Diphosphate  (cytosol)
   Genes: SE5_RS08890
   Rhea 21083; KEGG R00177; MetaNetX MNXR101407

10. 5 methyltetrahydropteroyltriglutamate homocysteine S methyltransferase, EC 2.1.1.14
   5 Methyltetrahydropteroyltri L glutamate + L-homocysteine -> L-methionine + Tetrahydropteroyltri L glutamate  (cytosol)
   Genes: 1157419.3.888_20.peg
   MetaNetX MNXR7613

11. Serine acetyltransferase (EC 2.3.1.30)
   Acetyl-CoA + L-serine -> O-Acetyl-L-serine + CoA  (cytosol)
   Genes: 1157419.3.1306_2.peg or 1157419.3.1327_1.peg or 1157419.3.677_3.peg
   MetaNetX MNXR4808

12. L-Serine Ammonia-Lyase Ec:4.3.1.17
   L-serine -> Ammonium + Pyruvate  (cytosol)
   Genes: SE5_RS04205 and SE5_RS04200
   MetaNetX MNXR84190

Genes: SE5_RS06695, SE5_RS06400, SE5_RS03230, 1157419.3.1925_5.peg, 1157419.3.670_8.peg, SE5_RS12620, SE5_RS08890, SE5_RS09400, SE5_RS11730, 1157419.3.888_20.peg, SE5_RS06395, 1157419.3.1306_2.peg, 1157419.3.1327_1.peg, 1157419.3.677_3.peg, SE5_RS04205, SE5_RS04200

Subsystem: Methionine and cysteine metabolism